Valine, leucine and isoleucine biosynthesis in Actinomyces israelii
Subsystem of 1659.4 (emmamglass/PATHGENN), a genome-scale metabolic model of Actinomyces israelii. It holds 16 reactions and 8 genes.
The model file names no subsystems; reactions are grouped by the subsystem or pathway that their identifiers have in BiGG, VMH, KEGG or MetaCyc, so a group may be only a fragment of its pathway.
Identifiers like air:NCTC12972_01132 are KEGG genes, often of other species, which seem to stand in for this genome's matching genes.

1. (R)-2-Methylmalate Hydro-Lyase (rxn32196_c), EC 4.2.1.35
   D-Citramalate <-> H2O + Citraconate  (cytosol)
   Genes: air:NCTC12972_01132 or air:NCTC12972_01131

2. 2-methylmaleate hydratase (rxn33387_c)
   Citraconate + H2O <-> D-erythro-3-Methylmalate  (cytosol)
   Genes: air:NCTC12972_01132 or air:NCTC12972_01131

3. (2R,3S)-3-methylmalate:NAD+ oxidoreductase (rxn32091_c), EC 1.1.1.85
   NAD + D-erythro-3-Methylmalate -> 2-Oxobutyrate + NADH + CO2  (cytosol)
   Genes: air:NCTC12972_00410

4. Acetolactate Synthase (rxn27667_c), EC 2.2.1.6
   Pyruvate + H+ + 2-Oxobutyrate <-> CO2 + 2-Aceto-2-hydroxybutanoate  (cytosol)
   Genes: air:NCTC12972_00406 or air:NCTC12972_00405

5. (S)-2-Aceto-2-hydroxybutanoate:NADP+ oxidoreductase (isomerizing) (rxn32798_c), EC 1.1.1.86, 5.4.99.3
   2-Aceto-2-hydroxybutanoate <-> (R)-3-Hydroxy-3-methyl-2-oxopentanoate  (cytosol)
   Genes: air:NCTC12972_00407

6. (R)-2,3-Dihydroxy-3-methylpentanoate:NADP+ oxidoreductase (rxn31982_c), EC 1.1.1.86
   2,3-Dihydroxy-3-methylvalerate + NADP <-> NADPH + H+ + (R)-3-Hydroxy-3-methyl-2-oxopentanoate  (cytosol)
   Genes: air:NCTC12972_00407

7. Isopropylmalate Isomerase (rxn33015_c), EC 4.2.1.33
   3-Isopropylmalate <-> H2O + 2-Isopropylmaleate  (cytosol)
   Genes: air:NCTC12972_01132 or air:NCTC12972_01131

8. Isopropylmalate Isomerase (rxn27543_c), EC 4.2.1.33
   2-Isopropylmalate <-> 2-Isopropylmaleate + H2O  (cytosol)
   Genes: air:NCTC12972_01132 or air:NCTC12972_01131

9. (2R,3S)-3-isopropylmalate:NAD+ oxidoreductase (rxn37956_c), EC 1.1.1.85
   NAD + 3-Isopropylmalate <-> 2-isopropyl-3-oxosuccinate + NADH + H+  (cytosol)
   Genes: air:NCTC12972_00410

10. (R)-2,3-Dihydroxy-3-methylbutanoate:NADP+ oxidoreductase (rxn31783_c), EC 1.1.1.86
   NADP + 2,3-Dihydroxy-isovalerate <-> NADPH + H+ + 2-Oxo-3-hydroxyisovalerate  (cytosol)
   Genes: air:NCTC12972_00407

11. (S)-2-Acetolactate methylmutase (rxn32500_c), EC 1.1.1.86, 5.4.99.3
   (2S)-2-hydroxy-2-methyl-3-oxobutanoate <-> 2-Oxo-3-hydroxyisovalerate  (cytosol)
   Genes: air:NCTC12972_00407

12. Dihydroxy-Acid Dehydratase (rxn27818_c), EC 4.2.1.9
   2,3-Dihydroxy-3-methylvalerate -> H2O + 3MOP  (cytosol)
   Genes: air:NCTC12972_00044

13. (S)-2-acetolactate pyruvate-lyase (carboxylating) (rxn30334_c), EC 2.2.1.6, 4.1.3.18
   2 Pyruvate + H+ -> CO2 + (2S)-2-hydroxy-2-methyl-3-oxobutanoate  (cytosol)
   Genes: air:NCTC12972_00406 or air:NCTC12972_00405

14. (R)-2,3-Dihydroxy-3-methylbutanoate:NADP+ oxidoreductase (isomerizing) (rxn35351_c), EC 1.1.1.86
   (2S)-2-hydroxy-2-methyl-3-oxobutanoate + NADPH + H+ <-> (2R)-2,3-dihydroxy-3-methylbutanoate + NADP  (cytosol)
   Genes: air:NCTC12972_00407

15. (R)-2,3-Dihydroxy-3-methylbutanoate hydro-lyase (rxn35527_c), EC 4.2.1.9
   (2R)-2,3-dihydroxy-3-methylbutanoate -> H2O + 3-Methyl-2-oxobutanoate  (cytosol)
   Genes: air:NCTC12972_00044

16. 2-Isopropylmalate Synthase (rxn30151_c), EC 2.3.3.13, 4.1.3.12
   H2O + Acetyl-CoA + 3-Methyl-2-oxobutanoate -> CoA + H+ + 2-Isopropylmalate  (cytosol)
   Genes: air:NCTC12972_01013

Genes: air:NCTC12972_01132, air:NCTC12972_01131, air:NCTC12972_00410, air:NCTC12972_01013, air:NCTC12972_00407, air:NCTC12972_00044, air:NCTC12972_00406, air:NCTC12972_00405